A KEGG organism pathway
Organism: Staphylococcus edaphicus (Prokaryotes > Bacteria > Bacilli > Staphylococcus) (part 1 of 2)
Genes are placed on KEGG's reference pathway by orthology. The organism may not use every step.

[Reaction sequence 1]
1. Pyruvate <=> (S)-2-Acetolactate. (S)-2-Acetolactate + CO2 <=> 2 Pyruvate (R00226, EC 2.2.1.6). Catalysed by acetolactate synthase I/II/III large subunit: ilvB (MNY58_04415); acetolactate synthase I/III small subunit: ilvN (MNY58_04410).
2. (S)-2-Acetolactate <=> 3-Hydroxy-3-methyl-2-oxobutanoic acid (R05071, EC 1.1.1.86). Catalysed by ketol-acid reductoisomerase: ilvC (MNY58_04405).
3. 3-Hydroxy-3-methyl-2-oxobutanoic acid <=> (R)-2,3-Dihydroxy-3-methylbutanoate. (R)-2,3-Dihydroxy-3-methylbutanoate + NADP+ <=> 3-Hydroxy-3-methyl-2-oxobutanoic acid + NADPH + H+ (R04440, EC 1.1.1.86). Catalysed by ketol-acid reductoisomerase: ilvC.
Alternative to steps 2-3: (S)-2-Acetolactate => (R)-2,3-Dihydroxy-3-methylbutanoate. (R)-2,3-Dihydroxy-3-methylbutanoate + NADP+ <=> (S)-2-Acetolactate + NADPH + H+ (R04439, EC 1.1.1.86). Catalysed by ketol-acid reductoisomerase: ilvC.
4. (R)-2,3-Dihydroxy-3-methylbutanoate <=> 3-Methyl-2-oxobutanoic acid. (R)-2,3-Dihydroxy-3-methylbutanoate <=> 3-Methyl-2-oxobutanoic acid + H2O (R04441, EC 4.2.1.9). Catalysed by dihydroxy-acid dehydratase: ilvD (MNY58_04420), ilvD (MNY58_12420).
5. 3-Methyl-2-oxobutanoic acid <=> L-Valine. L-Valine + 2-Oxoglutarate <=> 3-Methyl-2-oxobutanoic acid + L-Glutamate (R01214, EC 2.6.1.42). Catalysed by branched-chain amino acid aminotransferase: MNY58_11630.
6. New starting compound: 2-Oxobutanoate <=> (S)-2-Aceto-2-hydroxybutanoate. Pyruvate + 2-Oxobutanoate <=> (S)-2-Aceto-2-hydroxybutanoate + CO2 (R08648, EC 2.2.1.6). Catalysed by acetolactate synthase I/II/III large subunit: ilvB; acetolactate synthase I/III small subunit: ilvN.
7. (S)-2-Aceto-2-hydroxybutanoate <=> (R)-3-Hydroxy-3-methyl-2-oxopentanoate (R05069, EC 1.1.1.86). Catalysed by ketol-acid reductoisomerase: ilvC.
8. (R)-3-Hydroxy-3-methyl-2-oxopentanoate <=> (R)-2,3-Dihydroxy-3-methylpentanoate. (R)-2,3-Dihydroxy-3-methylpentanoate + NADP+ <=> (R)-3-Hydroxy-3-methyl-2-oxopentanoate + NADPH + H+ (R05068, EC 1.1.1.86). Catalysed by ketol-acid reductoisomerase: ilvC.
9. (R)-2,3-Dihydroxy-3-methylpentanoate <=> (S)-3-Methyl-2-oxopentanoic acid. (R)-2,3-Dihydroxy-3-methylpentanoate <=> (S)-3-Methyl-2-oxopentanoic acid + H2O (R05070, EC 4.2.1.9). Catalysed by dihydroxy-acid dehydratase: ilvD.
10. (S)-3-Methyl-2-oxopentanoic acid <=> L-Isoleucine. L-Isoleucine + 2-Oxoglutarate <=> (S)-3-Methyl-2-oxopentanoic acid + L-Glutamate (R02199, EC 2.6.1.42). Catalysed by branched-chain amino acid aminotransferase: MNY58_11630.

[Reaction sequence 2]
1. GTP <=> 2,5-Diamino-6-(5-phospho-D-ribosylamino)pyrimidin-4(3H)-one. GTP + 4 H2O <=> Formate + 2,5-Diamino-6-(5-phospho-D-ribosylamino)pyrimidin-4(3H)-one + 2 Orthophosphate (R00425, EC 3.5.4.25). Catalysed by 3,4-dihydroxy 2-butanone 4-phosphate synthase / GTP cyclohydrolase II: ribB (MNY58_05755).
2. 2,5-Diamino-6-(5-phospho-D-ribosylamino)pyrimidin-4(3H)-one <=> 5-Amino-6-(5'-phosphoribosylamino)uracil. 2,5-Diamino-6-(5-phospho-D-ribosylamino)pyrimidin-4(3H)-one + H2O <=> 5-Amino-6-(5'-phosphoribosylamino)uracil + Ammonia (R03459, EC 3.5.4.26). Catalysed by diaminohydroxyphosphoribosylaminopyrimidine deaminase / 5-amino-6-(5-phosphoribosylamino)uracil reductase: ribD (MNY58_05745).
3. 5-Amino-6-(5'-phosphoribosylamino)uracil <=> 5-Amino-6-(5'-phospho-D-ribitylamino)uracil. 5-Amino-6-(5'-phospho-D-ribitylamino)uracil + NADP+ <=> 5-Amino-6-(5'-phosphoribosylamino)uracil + NADPH + H+ (R03458, EC 1.1.1.193). Catalysed by diaminohydroxyphosphoribosylaminopyrimidine deaminase / 5-amino-6-(5-phosphoribosylamino)uracil reductase: ribD.
4. 5-Amino-6-(5'-phospho-D-ribitylamino)uracil <=> 5-Amino-6-(1-D-ribitylamino)uracil. 5-Amino-6-(5'-phospho-D-ribitylamino)uracil + H2O <=> 5-Amino-6-(1-D-ribitylamino)uracil + Orthophosphate (R07280, EC 3.1.3.104). Catalysed by 5-amino-6-(5-phospho-D-ribitylamino)uracil phosphatase: MNY58_09650.
5. New starting compound: D-Ribulose 5-phosphate <=> L-3,4-Dihydroxybutan-2-one 4-phosphate. D-Ribulose 5-phosphate <=> L-3,4-Dihydroxybutan-2-one 4-phosphate + Formate (R07281, EC 4.1.99.12). Catalysed by 3,4-dihydroxy 2-butanone 4-phosphate synthase / GTP cyclohydrolase II: ribB.
6. 5-Amino-6-(1-D-ribitylamino)uracil + L-3,4-Dihydroxybutan-2-one 4-phosphate <=> 6,7-Dimethyl-8-(D-ribityl)lumazine. 5-Amino-6-(1-D-ribitylamino)uracil + L-3,4-Dihydroxybutan-2-one 4-phosphate <=> 6,7-Dimethyl-8-(D-ribityl)lumazine + 2 H2O + Orthophosphate (R04457, EC 2.5.1.78). Catalysed by 6,7-dimethyl-8-ribityllumazine synthase: ribE (MNY58_05760).
7. 6,7-Dimethyl-8-(D-ribityl)lumazine <=> Riboflavin. 2 6,7-Dimethyl-8-(D-ribityl)lumazine <=> Riboflavin + 5-Amino-6-(1-D-ribitylamino)uracil (R00066, EC 2.5.1.9). Catalysed by riboflavin synthase: MNY58_05750.
8. Riboflavin <=> FMN. ATP + Riboflavin <=> ADP + FMN (R00549, EC 2.7.1.26). Catalysed by riboflavin kinase / FMN adenylyltransferase: MNY58_08230.
9. FMN <=> FAD. ATP + FMN <=> Diphosphate + FAD (R00161, EC 2.7.7.2). Catalysed by riboflavin kinase / FMN adenylyltransferase: MNY58_08230.

[Reaction sequence 3]
1. Chorismate <=> Isochorismate (R01717, EC 5.4.4.2). Catalysed by menaquinone-specific isochorismate synthase: MNY58_09380.
2. Isochorismate <=> 2-Succinyl-5-enolpyruvyl-6-hydroxy-3-cyclohexene-1-carboxylate. Isochorismate + 2-Oxoglutarate <=> 2-Succinyl-5-enolpyruvyl-6-hydroxy-3-cyclohexene-1-carboxylate + CO2 (R08165, EC 2.2.1.9). Catalysed by 2-succinyl-5-enolpyruvyl-6-hydroxy-3-cyclohexene-1-carboxylate synthase: menD (MNY58_09375).
3. 2-Succinyl-5-enolpyruvyl-6-hydroxy-3-cyclohexene-1-carboxylate <=> (1R,6R)-6-Hydroxy-2-succinylcyclohexa-2,4-diene-1-carboxylate. 2-Succinyl-5-enolpyruvyl-6-hydroxy-3-cyclohexene-1-carboxylate <=> (1R,6R)-6-Hydroxy-2-succinylcyclohexa-2,4-diene-1-carboxylate + Pyruvate (R08166, EC 4.2.99.20). Catalysed by 2-succinyl-6-hydroxy-2,4-cyclohexadiene-1-carboxylate synthase: menH (MNY58_09370).
4. (1R,6R)-6-Hydroxy-2-succinylcyclohexa-2,4-diene-1-carboxylate <=> 2-Succinylbenzoate. 2-Succinylbenzoate + H2O <=> (1R,6R)-6-Hydroxy-2-succinylcyclohexa-2,4-diene-1-carboxylate (R04031, EC 4.2.1.113). Catalysed by o-succinylbenzoate synthase: menC (MNY58_05645).
5. 2-Succinylbenzoate <=> 2-Succinylbenzoyl-CoA. ATP + 2-Succinylbenzoate + CoA <=> AMP + Diphosphate + 2-Succinylbenzoyl-CoA (R04030, EC 6.2.1.26). Catalysed by o-succinylbenzoate---CoA ligase: menE (MNY58_05640).
6. 2-Succinylbenzoyl-CoA <=> 1,4-Dihydroxy-2-naphthoyl-CoA. 2-Succinylbenzoyl-CoA <=> 1,4-Dihydroxy-2-naphthoyl-CoA + H2O (R07263, EC 4.1.3.36). Catalysed by naphthoate synthase: menB (MNY58_09365).
7. 1,4-Dihydroxy-2-naphthoyl-CoA <=> 1,4-Dihydroxy-2-naphthoate. 1,4-Dihydroxy-2-naphthoyl-CoA + H2O <=> 1,4-Dihydroxy-2-naphthoate + CoA (R07262, EC 3.1.2.28). Catalysed by 1,4-dihydroxy-2-naphthoyl-CoA hydrolase: MNY58_09785.
8. 1,4-Dihydroxy-2-naphthoate + all-trans-Polyprenyl diphosphate <=> Demethylmenaquinol. all-trans-Polyprenyl diphosphate + 1,4-Dihydroxy-2-naphthoate <=> Demethylmenaquinol + Diphosphate + CO2 (R10757, EC 2.5.1.74). Catalysed by 1,4-dihydroxy-2-naphthoate polyprenyltransferase: MNY58_09385.
9. Demethylmenaquinol <=> Menaquinol. Demethylmenaquinol + S-Adenosyl-L-methionine <=> Menaquinol + S-Adenosyl-L-homocysteine (R09736, EC 2.1.1.163). Catalysed by demethylmenaquinone methyltransferase / 2-methoxy-6-polyprenyl-1,4-benzoquinol methylase: MNY58_07155.

[Reaction sequence 4]
1. L-Glutamyl-tRNA(Glu) <=> (S)-4-Amino-5-oxopentanoate. L-Glutamyl-tRNA(Glu) + NADPH + H+ <=> (S)-4-Amino-5-oxopentanoate + tRNA(Glu) + NADP+ (R04109, EC 1.2.1.70). Catalysed by glutamyl-tRNA reductase: hemA (MNY58_06230).
2. (S)-4-Amino-5-oxopentanoate <=> 5-Aminolevulinate. 5-Aminolevulinate <=> (S)-4-Amino-5-oxopentanoate (R02272, EC 5.4.3.8). Catalysed by glutamate-1-semialdehyde 2,1-aminomutase: MNY58_04900, hemL (MNY58_06255).
3. 5-Aminolevulinate <=> Porphobilinogen. 2 5-Aminolevulinate <=> Porphobilinogen + 2 H2O (R00036, EC 4.2.1.24). Catalysed by porphobilinogen synthase: hemB (MNY58_06250).
4. Porphobilinogen <=> Hydroxymethylbilane. 4 Porphobilinogen + H2O <=> Hydroxymethylbilane + 4 Ammonia (R00084, EC 2.5.1.61). Catalysed by hydroxymethylbilane synthase: hemC (MNY58_06240).
5. Hydroxymethylbilane <=> Uroporphyrinogen III. Hydroxymethylbilane <=> Uroporphyrinogen III + H2O (R03165, EC 4.2.1.75). Catalysed by uroporphyrinogen-III synthase: MNY58_06245.
6. Uroporphyrinogen III <=> Precorrin 2. 2 S-Adenosyl-L-methionine + Uroporphyrinogen III <=> 2 S-Adenosyl-L-homocysteine + Precorrin 2 (R03194, EC 2.1.1.107). Catalysed by uroporphyrin-III C-methyltransferase: cobA (MNY58_02705), cobA (MNY58_13240).
7. Precorrin 2 <=> Sirohydrochlorin. Precorrin 2 + NAD+ <=> Sirohydrochlorin + NADH + H+ (R03947, EC 1.3.1.76). Catalysed by precorrin-2 dehydrogenase: MNY58_02690, MNY58_13230.
8. Sirohydrochlorin <=> Siroheme. Siroheme + 2 H+ <=> Fe2+ + Sirohydrochlorin (R02864, EC 4.99.1.4). Catalysed by sirohydrochlorin ferrochelatase: MNY58_13235.

[Reaction sequence 5]
1. Phosphoenolpyruvate + D-Erythrose 4-phosphate <=> 2-Dehydro-3-deoxy-D-arabino-heptonate 7-phosphate. Phosphoenolpyruvate + D-Erythrose 4-phosphate + H2O <=> 2-Dehydro-3-deoxy-D-arabino-heptonate 7-phosphate + Orthophosphate (R01826, EC 2.5.1.54). Catalysed by 3-deoxy-7-phosphoheptulonate synthase / chorismate mutase: MNY58_05900.
2. 2-Dehydro-3-deoxy-D-arabino-heptonate 7-phosphate <=> 3-Dehydroquinate. 2-Dehydro-3-deoxy-D-arabino-heptonate 7-phosphate <=> 3-Dehydroquinate + Orthophosphate (R03083, EC 4.2.3.4). Catalysed by 3-dehydroquinate synthase: aroB (MNY58_07175).
3. 3-Dehydroquinate <=> 3-Dehydroshikimate. 3-Dehydroquinate <=> 3-Dehydroshikimate + H2O (R03084, EC 4.2.1.10). Catalysed by 3-dehydroquinate dehydratase I: aroD (MNY58_10000).
4. 3-Dehydroshikimate <=> Shikimate. Shikimate + NADP+ <=> 3-Dehydroshikimate + NADPH + H+ (R02413, EC 1.1.1.25). Catalysed by shikimate dehydrogenase: aroE (MNY58_06570).
5. Shikimate <=> Shikimate 3-phosphate. ATP + Shikimate <=> ADP + Shikimate 3-phosphate (R02412, EC 2.7.1.71). Catalysed by shikimate kinase: MNY58_06840.
6. Shikimate 3-phosphate <=> 5-O-(1-Carboxyvinyl)-3-phosphoshikimate. Phosphoenolpyruvate + Shikimate 3-phosphate <=> Orthophosphate + 5-O-(1-Carboxyvinyl)-3-phosphoshikimate (R03460, EC 2.5.1.19). Catalysed by 3-phosphoshikimate 1-carboxyvinyltransferase: aroA (MNY58_07180).
7. 5-O-(1-Carboxyvinyl)-3-phosphoshikimate <=> Chorismate. 5-O-(1-Carboxyvinyl)-3-phosphoshikimate <=> Chorismate + Orthophosphate (R01714, EC 4.2.3.5). Catalysed by chorismate synthase: aroC (MNY58_07170).

[Reaction sequence 6]
1. L-Aspartate <=> 4-Phospho-L-aspartate. ATP + L-Aspartate <=> ADP + 4-Phospho-L-aspartate (R00480, EC 2.7.2.4). Catalysed by aspartate kinase: MNY58_07590.
2. 4-Phospho-L-aspartate <=> L-Aspartate 4-semialdehyde. L-Aspartate 4-semialdehyde + Orthophosphate + NADP+ <=> 4-Phospho-L-aspartate + NADPH + H+ (R02291, EC 1.2.1.11). Catalysed by aspartate-semialdehyde dehydrogenase: MNY58_07585.
3. L-Aspartate 4-semialdehyde <=> L-Homoserine. L-Homoserine + NAD+ <=> L-Aspartate 4-semialdehyde + NADH + H+ (R01773, EC 1.1.1.3). Catalysed by homoserine dehydrogenase: MNY58_07970. Alternatively: L-Homoserine + NADP+ <=> L-Aspartate 4-semialdehyde + NADPH + H+ (R01775, EC 1.1.1.3). Catalysed by homoserine dehydrogenase: MNY58_07970.
4. L-Homoserine <=> O-Phospho-L-homoserine. ATP + L-Homoserine <=> ADP + O-Phospho-L-homoserine (R01771, EC 2.7.1.39). Catalysed by homoserine kinase: thrB (MNY58_07960).
5. O-Phospho-L-homoserine <=> L-Threonine. O-Phospho-L-homoserine + H2O <=> L-Threonine + Orthophosphate (R01466, EC 4.2.3.1). Catalysed by threonine synthase: thrC (MNY58_07965).

[Reaction sequence 7]
1. L-Valine <=> 3-Methyl-2-oxobutanoic acid. Reaction R01214 (MNY58_11630), as in step 5 of reaction sequence 1.
2. 3-Methyl-2-oxobutanoic acid <=> 2-Dehydropantoate. 5,10-Methylenetetrahydrofolate + 3-Methyl-2-oxobutanoic acid + H2O <=> Tetrahydrofolate + 2-Dehydropantoate (R01226, EC 2.1.2.11). Catalysed by 3-methyl-2-oxobutanoate hydroxymethyltransferase: panB (MNY58_00955).
3. 2-Dehydropantoate <=> (R)-Pantoate. (R)-Pantoate + NADP+ <=> 2-Dehydropantoate + NADPH + H+ (R02472, EC 1.1.1.169). Catalysed by 2-dehydropantoate 2-reductase: MNY58_00370, MNY58_00950, panE (MNY58_01420).
4. New starting compound: L-Aspartate <=> beta-Alanine. L-Aspartate <=> beta-Alanine + CO2 (R00489, EC 4.1.1.11). Catalysed by aspartate 1-decarboxylase: MNY58_05075.
5. (R)-Pantoate + beta-Alanine <=> Pantothenate. ATP + (R)-Pantoate + beta-Alanine <=> AMP + Diphosphate + Pantothenate (R02473, EC 6.3.2.1). Catalysed by pantoate--beta-alanine ligase: panC (MNY58_00960).

[Reaction sequence 8]
1. 3-Methyl-2-oxobutanoic acid + Acetyl-CoA <=> alpha-Isopropylmalate. alpha-Isopropylmalate + CoA <=> Acetyl-CoA + 3-Methyl-2-oxobutanoic acid + H2O (R01213, EC 2.3.3.13). Catalysed by 2-isopropylmalate synthase: MNY58_04400.
2. alpha-Isopropylmalate <=> (2R,3S)-3-Isopropylmalate. alpha-Isopropylmalate <=> 2-Isopropylmaleate + H2O (R03968, EC 4.2.1.33). Catalysed by 3-isopropylmalate/(R)-2-methylmalate dehydratase large subunit: leuC (MNY58_04390); 3-isopropylmalate/(R)-2-methylmalate dehydratase small subunit: leuD (MNY58_04385). Then: (2R,3S)-3-Isopropylmalate <=> 2-Isopropylmaleate + H2O (R04001, EC 4.2.1.33). Catalysed by 3-isopropylmalate/(R)-2-methylmalate dehydratase large subunit: leuC; 3-isopropylmalate/(R)-2-methylmalate dehydratase small subunit: leuD.
3. (2R,3S)-3-Isopropylmalate => 4-Methyl-2-oxopentanoate. (2R,3S)-3-Isopropylmalate + NAD+ <=> (2S)-2-Isopropyl-3-oxosuccinate + NADH + H+ (R04426, EC 1.1.1.85). Catalysed by 3-isopropylmalate dehydrogenase: leuB (MNY58_04395). Then: 4-Methyl-2-oxopentanoate + CO2 <=> (2S)-2-Isopropyl-3-oxosuccinate (R01652). Non-enzymatic.

[Reaction sequence 9]
1. Dimethylallyl diphosphate + Isopentenyl diphosphate <=> Geranyl diphosphate. Dimethylallyl diphosphate + Isopentenyl diphosphate <=> Diphosphate + Geranyl diphosphate (R01658, EC 2.5.1.1). Catalysed by geranylgeranyl diphosphate synthase, type II: MNY58_06920.
2. Geranyl diphosphate + Isopentenyl diphosphate <=> trans,trans-Farnesyl diphosphate. Geranyl diphosphate + Isopentenyl diphosphate <=> Diphosphate + trans,trans-Farnesyl diphosphate (R02003, EC 2.5.1.10). Catalysed by geranylgeranyl diphosphate synthase, type II: MNY58_06920.
3. trans,trans-Farnesyl diphosphate + Isopentenyl diphosphate <=> Geranylgeranyl diphosphate. trans,trans-Farnesyl diphosphate + Isopentenyl diphosphate <=> Diphosphate + Geranylgeranyl diphosphate (R02061, EC 2.5.1.29). Catalysed by geranylgeranyl diphosphate synthase, type II: MNY58_06920.

[Reaction sequence 10]
1. L-Ornithine <=> D-Ornithine (R00672, EC 5.1.1.12). Catalysed by ornithine racemase: MNY58_03765.
2. D-Ornithine + Citrate <=> N5-Citryl-D-ornithine. D-Ornithine + Citrate + ATP <=> N5-Citryl-D-ornithine + AMP + Diphosphate (R12353, EC 6.3.2.58). Catalysed by D-ornithine---citrate ligase: MNY58_03750.
3. N5-Citryl-D-ornithine + Citrate <=> Staphyloferrin A. N5-Citryl-D-ornithine + Citrate + ATP <=> Staphyloferrin A + AMP + Diphosphate (R12354, EC 6.3.2.57). Catalysed by staphyloferrin A synthase: MNY58_03760.

[Reaction sequence 11]
1. L-Serine <=> O-Acetyl-L-serine. L-Serine + Acetyl-CoA <=> O-Acetyl-L-serine + CoA (R00586, EC 2.3.1.30). Catalysed by serine O-acetyltransferase: cysE (MNY58_11985).
2. O-Acetyl-L-serine + Hydrogen sulfide <=> L-Cysteine. O-Acetyl-L-serine + Hydrogen sulfide <=> L-Cysteine + Acetate (R00897, EC 2.5.1.47). Catalysed by cysteine synthase: cysK (MNY58_12145).

[Reaction sequence 12 (genes listed for only part of it)]
1. 5-Phospho-alpha-D-ribose 1-diphosphate <=> 1-(5-Phospho-D-ribosyl)-ATP. 1-(5-Phospho-D-ribosyl)-ATP + Diphosphate <=> ATP + 5-Phospho-alpha-D-ribose 1-diphosphate (R01071, EC 2.4.2.17). Catalysed by ATP phosphoribosyltransferase: hisG (MNY58_02330).
2. 1-(5-Phospho-D-ribosyl)-ATP <=> Phosphoribosyl-AMP. 1-(5-Phospho-D-ribosyl)-ATP + H2O <=> Phosphoribosyl-AMP + Diphosphate (R04035, EC 3.6.1.31). Catalysed by phosphoribosyl-AMP cyclohydrolase / phosphoribosyl-ATP pyrophosphohydrolase: hisIE (MNY58_02295).
3. Phosphoribosyl-AMP <=> 5-(5-Phospho-D-ribosylaminoformimino)-1-(5-phosphoribosyl)-imidazole-4-carboxamide. Phosphoribosyl-AMP + H2O <=> 5-(5-Phospho-D-ribosylaminoformimino)-1-(5-phosphoribosyl)-imidazole-4-carboxamide (R04037, EC 3.5.4.19). Catalysed by phosphoribosyl-AMP cyclohydrolase / phosphoribosyl-ATP pyrophosphohydrolase: hisIE.
4. 5-(5-Phospho-D-ribosylaminoformimino)-1-(5-phosphoribosyl)-imidazole-4-carboxamide <=> N-(5'-Phospho-D-1'-ribulosylformimino)-5-amino-1-(5''-phospho-D-ribosyl)-4-imidazolecarboxamide (R04640, EC 5.3.1.16). Catalysed by phosphoribosylformimino-5-aminoimidazole carboxamide ribotide isomerase: hisA (MNY58_02305).
5. N-(5'-Phospho-D-1'-ribulosylformimino)-5-amino-1-(5''-phospho-D-ribosyl)-4-imidazolecarboxamide <=> D-erythro-1-(Imidazol-4-yl)glycerol 3-phosphate. N-(5'-Phospho-D-1'-ribulosylformimino)-5-amino-1-(5''-phospho-D-ribosyl)-4-imidazolecarboxamide + L-Glutamine <=> D-erythro-1-(Imidazol-4-yl)glycerol 3-phosphate + 1-(5'-Phosphoribosyl)-5-amino-4-imidazolecarboxamide + L-Glutamate (R04558, EC 4.3.2.10). Catalysed by imidazole glycerol-phosphate synthase subunit HisF: hisF (MNY58_02300); imidazole glycerol-phosphate synthase subunit HisH: hisH (MNY58_02310).
6. D-erythro-1-(Imidazol-4-yl)glycerol 3-phosphate <=> 3-(Imidazol-4-yl)-2-oxopropyl phosphate. D-erythro-1-(Imidazol-4-yl)glycerol 3-phosphate <=> 3-(Imidazol-4-yl)-2-oxopropyl phosphate + H2O (R03457, EC 4.2.1.19). Catalysed by imidazoleglycerol-phosphate dehydratase: hisB (MNY58_02315).
7. 3-(Imidazol-4-yl)-2-oxopropyl phosphate <=> L-Histidinol phosphate. L-Histidinol phosphate + 2-Oxoglutarate <=> 3-(Imidazol-4-yl)-2-oxopropyl phosphate + L-Glutamate (R03243, EC 2.6.1.9). Catalysed by histidinol-phosphate aminotransferase: MNY58_02320, hisC (MNY58_10800).
8. L-Histidinol phosphate <=> L-Histidinol. Reaction R03013. No gene is listed for this step.
9. L-Histidinol <=> L-Histidinal. L-Histidinol + NAD+ <=> L-Histidinal + NADH + H+ (R03012, EC 1.1.1.23). Catalysed by histidinol dehydrogenase: hisD (MNY58_02325).
10. L-Histidinal <=> L-Histidine. L-Histidinal + H2O + NAD+ <=> L-Histidine + NADH + H+ (R01163, EC 1.1.1.23). Catalysed by histidinol dehydrogenase: hisD.

[Reaction sequence 13 (genes listed for only part of it)]
1. L-Glutamate <=> L-Glutamyl-tRNA(Glu). Reaction R05578. No gene is listed for this step.
2. L-Glutamyl-tRNA(Glu) <=> (S)-4-Amino-5-oxopentanoate. Reaction R04109 (hemA), as in step 1 of reaction sequence 4.
3. (S)-4-Amino-5-oxopentanoate <=> 5-Aminolevulinate. Reaction R02272 (MNY58_04900, hemL), as in step 2 of reaction sequence 4.
4. 5-Aminolevulinate <=> Porphobilinogen. Reaction R00036 (hemB), as in step 3 of reaction sequence 4.
5. Porphobilinogen <=> Hydroxymethylbilane. Reaction R00084 (hemC), as in step 4 of reaction sequence 4.
6. Hydroxymethylbilane <=> Uroporphyrinogen III. Reaction R03165 (MNY58_06245), as in step 5 of reaction sequence 4.
7. Uroporphyrinogen III <=> Coproporphyrinogen III. Uroporphyrinogen III <=> Coproporphyrinogen III + 4 CO2 (R03197, EC 4.1.1.37). Catalysed by uroporphyrinogen decarboxylase: hemE (MNY58_05575).
8. Coproporphyrinogen III <=> Protoporphyrinogen IX. Reaction R03220 or R06895. No gene is listed for this step.
9. Protoporphyrinogen IX <=> Protoporphyrin. Protoporphyrinogen IX + 3 Oxygen <=> Protoporphyrin + 3 Hydrogen peroxide (R03222, EC 1.3.3.4). Catalysed by protoporphyrinogen/coproporphyrinogen III oxidase: MNY58_05585.
10. Protoporphyrin <=> Heme. Protoporphyrin + Fe2+ <=> Heme + 2 H+ (R00310, EC 4.98.1.1). Catalysed by protoporphyrin/coproporphyrin ferrochelatase: hemH (MNY58_05580).

[Reaction sequence 14 (genes listed for only part of it)]
1. L-Aspartate <=> 4-Phospho-L-aspartate. Reaction R00480 (MNY58_07590), as in step 1 of reaction sequence 6.
2. 4-Phospho-L-aspartate <=> L-Aspartate 4-semialdehyde. Reaction R02291 (MNY58_07585), as in step 2 of reaction sequence 6.
3. L-Aspartate 4-semialdehyde <=> (2S,4S)-4-Hydroxy-2,3,4,5-tetrahydrodipicolinate. L-Aspartate 4-semialdehyde + Pyruvate <=> (2S,4S)-4-Hydroxy-2,3,4,5-tetrahydrodipicolinate + H2O (R10147, EC 4.3.3.7). Catalysed by 4-hydroxy-tetrahydrodipicolinate synthase: dapA (MNY58_07580).
4. (2S,4S)-4-Hydroxy-2,3,4,5-tetrahydrodipicolinate <=> 2,3,4,5-Tetrahydrodipicolinate. 2,3,4,5-Tetrahydrodipicolinate + NAD+ + H2O <=> (2S,4S)-4-Hydroxy-2,3,4,5-tetrahydrodipicolinate + NADH + H+ (R04198, EC 1.17.1.8). Catalysed by 4-hydroxy-tetrahydrodipicolinate reductase: dapB (MNY58_07575). Alternatively: 2,3,4,5-Tetrahydrodipicolinate + NADP+ + H2O <=> (2S,4S)-4-Hydroxy-2,3,4,5-tetrahydrodipicolinate + NADPH + H+ (R04199, EC 1.17.1.8). Catalysed by 4-hydroxy-tetrahydrodipicolinate reductase: dapB.
5. 2,3,4,5-Tetrahydrodipicolinate <=> LL-2,6-Diaminoheptanedioate. Reaction R07613. No gene is listed for this step.
6. LL-2,6-Diaminoheptanedioate <=> meso-2,6-Diaminoheptanedioate. Reaction R02735. No gene is listed for this step.
7. meso-2,6-Diaminoheptanedioate <=> L-Lysine. meso-2,6-Diaminoheptanedioate <=> L-Lysine + CO2 (R00451, EC 4.1.1.20). Catalysed by diaminopimelate decarboxylase: lysA (MNY58_07555).

[Reaction sequence 15]
1. Chorismate <=> Anthranilate. Chorismate + Ammonia <=> Anthranilate + Pyruvate + H2O (R00985, EC 4.1.3.27). Catalysed by anthranilate synthase component II: MNY58_07695. Alternatively: Chorismate + L-Glutamine <=> Anthranilate + Pyruvate + L-Glutamate (R00986, EC 4.1.3.27). Catalysed by anthranilate synthase component II: MNY58_07695.
2. Anthranilate <=> N-(5-Phospho-D-ribosyl)anthranilate. N-(5-Phospho-D-ribosyl)anthranilate + Diphosphate <=> Anthranilate + 5-Phospho-alpha-D-ribose 1-diphosphate (R01073, EC 2.4.2.18). Catalysed by anthranilate phosphoribosyltransferase: trpD (MNY58_07690).
3. N-(5-Phospho-D-ribosyl)anthranilate <=> 1-(2-Carboxyphenylamino)-1-deoxy-D-ribulose 5-phosphate (R03509, EC 5.3.1.24). Catalysed by phosphoribosylanthranilate isomerase: MNY58_07680.
4. 1-(2-Carboxyphenylamino)-1-deoxy-D-ribulose 5-phosphate <=> Indoleglycerol phosphate. 1-(2-Carboxyphenylamino)-1-deoxy-D-ribulose 5-phosphate <=> Indoleglycerol phosphate + CO2 + H2O (R03508, EC 4.1.1.48). Catalysed by indole-3-glycerol phosphate synthase: trpC (MNY58_07685).
5. Indoleglycerol phosphate <=> L-Tryptophan. L-Serine + Indoleglycerol phosphate <=> L-Tryptophan + D-Glyceraldehyde 3-phosphate + H2O (R02722, EC 4.2.1.20). Catalysed by tryptophan synthase alpha chain: trpA (MNY58_07670); tryptophan synthase beta chain: trpB (MNY58_07675).

[Reaction sequence 16 (genes listed for only part of it)]
1. Acetyl-CoA <=> Acetoacetyl-CoA. 2 Acetyl-CoA <=> CoA + Acetoacetyl-CoA (R00238, EC 2.3.1.16, 2.3.1.9). Catalysed by acetyl-CoA C-acetyltransferase: MNY58_01815, MNY58_11535; acetyl-CoA acyltransferase: MNY58_13330.
2. Acetoacetyl-CoA + Acetyl-CoA <=> (S)-3-Hydroxy-3-methylglutaryl-CoA. (S)-3-Hydroxy-3-methylglutaryl-CoA + CoA <=> Acetyl-CoA + H2O + Acetoacetyl-CoA (R01978, EC 2.3.3.10). Catalysed by hydroxymethylglutaryl-CoA synthase: MNY58_01810.
3. (S)-3-Hydroxy-3-methylglutaryl-CoA <=> (R)-Mevalonate. Reaction R02082. No gene is listed for this step.
4. (R)-Mevalonate <=> (R)-5-Phosphomevalonate. ATP + (R)-Mevalonate <=> ADP + (R)-5-Phosphomevalonate (R02245, EC 2.7.1.36). Catalysed by mevalonate kinase: mvk (MNY58_11430).
5. (R)-5-Phosphomevalonate <=> (R)-5-Diphosphomevalonate. ATP + (R)-5-Phosphomevalonate <=> ADP + (R)-5-Diphosphomevalonate (R03245, EC 2.7.4.2). Catalysed by phosphomevalonate kinase: MNY58_11420.
6. (R)-5-Diphosphomevalonate <=> Isopentenyl diphosphate. ATP + (R)-5-Diphosphomevalonate <=> ADP + Orthophosphate + Isopentenyl diphosphate + CO2 (R01121, EC 4.1.1.33). Catalysed by diphosphomevalonate decarboxylase: mvaD (MNY58_11425).
7. Isopentenyl diphosphate <=> Dimethylallyl diphosphate (R01123, EC 5.3.3.2). Catalysed by isopentenyl-diphosphate Delta-isomerase: fni (MNY58_03020).

[Reaction sequence 17 (genes listed for only part of it)]
1. Ammonia <=> L-Glutamine. ATP + L-Glutamate + Ammonia <=> ADP + Orthophosphate + L-Glutamine (R00253, EC 6.3.1.2). Catalysed by glutamine synthetase: glnA (MNY58_08010).
2. L-Glutamine <=> Carbamoyl phosphate. 2 ATP + L-Glutamine + HCO3- + H2O <=> 2 ADP + Orthophosphate + L-Glutamate + Carbamoyl phosphate (R00575, EC 6.3.5.5). Catalysed by carbamoyl-phosphate synthase large subunit: carB (MNY58_08615); carbamoyl-phosphate synthase small subunit: MNY58_08620.
3. Carbamoyl phosphate <=> L-Citrulline. Carbamoyl phosphate + L-Ornithine <=> Orthophosphate + L-Citrulline (R01398, EC 2.1.3.3). Catalysed by ornithine carbamoyltransferase: argF (MNY58_01315).
4. L-Citrulline <=> N-(L-Arginino)succinate. ATP + L-Citrulline + L-Aspartate <=> AMP + Diphosphate + N-(L-Arginino)succinate (R01954, EC 6.3.4.5). Catalysed by argininosuccinate synthase: MNY58_09705.
5. N-(L-Arginino)succinate <=> L-Arginine. N-(L-Arginino)succinate <=> Fumarate + L-Arginine (R01086, EC 4.3.2.1). Catalysed by argininosuccinate lyase: argH (MNY58_09710).
6. L-Arginine <=> CO2 + Ammonia. Reaction R13308. No gene is listed for this step.

[Reaction sequence 18 (genes listed for only part of it)]
1. Acetyl-CoA + Oxaloacetate <=> Citrate. Citrate + CoA <=> Acetyl-CoA + H2O + Oxaloacetate (R00351, EC 2.3.3.5). Catalysed by 2-methylcitrate synthase: MNY58_06125.
2. Citrate <=> cis-Aconitate. Citrate <=> cis-Aconitate + H2O (R01325, EC 4.2.1.3). Catalysed by aconitate hydratase A / 2-methylisocitrate dehydratase: acnA (MNY58_07835).
3. cis-Aconitate <=> Isocitrate. Isocitrate <=> cis-Aconitate + H2O (R01900, EC 4.2.1.3). Catalysed by aconitate hydratase A / 2-methylisocitrate dehydratase: acnA.
4. Isocitrate <=> Glyoxylate. Reaction R00479. No gene is listed for this step.
5. Acetyl-CoA + Glyoxylate => (S)-Malate. Reaction R00472 or R00473 then R10612. No gene is listed for this step.
6. (S)-Malate <=> Oxaloacetate. (S)-Malate + NAD+ <=> Oxaloacetate + NADH + H+ (R00342, EC 1.1.1.37). Catalysed by malate dehydrogenase: mdh (MNY58_10960).

[Reaction sequence 19]
1. Chorismate <=> Prephenate (R01715, EC 5.4.99.5). Catalysed by chorismate mutase: MNY58_06345; 3-deoxy-7-phosphoheptulonate synthase / chorismate mutase: MNY58_05900.
2. Prephenate <=> Phenylpyruvate. Prephenate <=> Phenylpyruvate + H2O + CO2 (R01373, EC 4.2.1.51). Catalysed by prephenate dehydratase: MNY58_04655.
3. Phenylpyruvate <=> L-Phenylalanine. L-Phenylalanine + 2-Oxoglutarate <=> Phenylpyruvate + L-Glutamate (R00694, EC 2.6.1.9). Catalysed by histidinol-phosphate aminotransferase: MNY58_02320, hisC.

[Further reactions]
trans,trans-Farnesyl diphosphate <=> Presqualene diphosphate. 2 trans,trans-Farnesyl diphosphate <=> Diphosphate + Presqualene diphosphate (R00702, EC 2.5.1.21). Catalysed by farnesyl-diphosphate farnesyltransferase: MNY58_06280.
Presqualene diphosphate <=> Squalene. Presqualene diphosphate + NADPH + H+ <=> Diphosphate + Squalene + NADP+ (R02872, EC 2.5.1.21). Catalysed by farnesyl-diphosphate farnesyltransferase: MNY58_06280.
3-Oxo-OPC8-CoA <=> OPC6-CoA. OPC6-CoA + Acetyl-CoA <=> CoA + 3-Oxo-OPC8-CoA (R07891, EC 2.3.1.16). Catalysed by acetyl-CoA acyltransferase: MNY58_13330.
3-Oxo-OPC6-CoA <=> OPC4-CoA. OPC4-CoA + Acetyl-CoA <=> CoA + 3-Oxo-OPC6-CoA (R07895, EC 2.3.1.16). Catalysed by acetyl-CoA acyltransferase: MNY58_13330.
3-Oxo-OPC4-CoA <=> (+)-7-Isojasmonic acid CoA. (+)-7-Isojasmonic acid CoA + Acetyl-CoA <=> CoA + 3-Oxo-OPC4-CoA (R07899, EC 2.3.1.16). Catalysed by acetyl-CoA acyltransferase: MNY58_13330.
(S)-3-Hydroxy-3-methylglutaryl-CoA <=> (R)-Mevalonate. (R)-Mevalonate + CoA + 2 NAD+ <=> (S)-3-Hydroxy-3-methylglutaryl-CoA + 2 NADH + 2 H+ (R02081, EC 1.1.1.88). Catalysed by hydroxymethylglutaryl-CoA reductase: MNY58_01820.
2-Phosphoglycolate <=> Glycolate. 2-Phosphoglycolate + H2O <=> Glycolate + Orthophosphate (R01334, EC 3.1.3.18). Catalysed by phosphoglycolate phosphatase: MNY58_11615.
Glycine <=> L-Serine. 5,10-Methylenetetrahydrofolate + Glycine + H2O <=> Tetrahydrofolate + L-Serine (R00945, EC 2.1.2.1). Catalysed by glycine hydroxymethyltransferase: MNY58_04130.
Hydroxypyruvate <=> D-Glycerate. D-Glycerate + NAD+ <=> Hydroxypyruvate + NADH + H+ (R01388, EC 1.1.1.26). Catalysed by glyoxylate reductase: MNY58_09860.
Glycine <=> Ammonia. Glycine + Tetrahydrofolate + NAD+ <=> 5,10-Methylenetetrahydrofolate + Ammonia + CO2 + NADH + H+ (R01221, EC 1.4.1.27). Catalysed by glycine cleavage system P protein (glycine dehydrogenase) subunit 1: gcvPA (MNY58_06850); glycine cleavage system P protein (glycine dehydrogenase) subunit 2: gcvPB (MNY58_06855); dihydrolipoyl dehydrogenase: lpdA (MNY58_06945), lpdA (MNY58_09105); glycine cleavage system T protein (aminomethyltransferase): gcvT (MNY58_06845); glycine cleavage system H protein: gcvH (MNY58_09980).
2-Methoxy-6-all-trans-polyprenyl-1,4-benzoquinol <=> 5-Methoxy-2-methyl-3-(all-trans-polyprenyl)benzene-1,4-diol. S-Adenosyl-L-methionine + 2-Methoxy-6-all-trans-polyprenyl-1,4-benzoquinol <=> S-Adenosyl-L-homocysteine + 5-Methoxy-2-methyl-3-(all-trans-polyprenyl)benzene-1,4-diol (R09737, EC 2.1.1.201). Catalysed by demethylmenaquinone methyltransferase / 2-methoxy-6-polyprenyl-1,4-benzoquinol methylase: MNY58_07155.
D-Fructose 6-phosphate <=> D-Mannose 6-phosphate. D-Mannose 6-phosphate <=> D-Fructose 6-phosphate (R00772, EC 5.3.1.8). Catalysed by mannose-6-phosphate isomerase: manA (MNY58_01450), MNY58_03970.
4-(Cytidine 5'-diphospho)-2-C-methyl-D-erythritol <=> 2-Phospho-4-(cytidine 5'-diphospho)-2-C-methyl-D-erythritol. 4-(Cytidine 5'-diphospho)-2-C-methyl-D-erythritol + ATP <=> 2-Phospho-4-(cytidine 5'-diphospho)-2-C-methyl-D-erythritol + ADP (R05634, EC 2.7.1.148). Catalysed by 4-diphosphocytidyl-2-C-methyl-D-erythritol kinase: ispE (MNY58_12235).
Anthraniloyl-CoA <=> 2-Methylquinolin-4-ol. Anthraniloyl-CoA + 2 Malonyl-CoA <=> 2-Methylquinolin-4-ol + 3 CO2 + 3 CoA (R12049, EC 2.3.1.-). Catalysed by acyl carrier protein: MNY58_08450.
Indoleglycerol phosphate <=> Indole. Indoleglycerol phosphate <=> Indole + D-Glyceraldehyde 3-phosphate (R02340, EC 4.2.1.20). Catalysed by tryptophan synthase alpha chain: trpA; tryptophan synthase beta chain: trpB.
L-Methionine <=> S-Adenosyl-L-methionine. Orthophosphate + Diphosphate + S-Adenosyl-L-methionine <=> ATP + L-Methionine + H2O (R00177, EC 2.5.1.6). Catalysed by S-adenosylmethionine synthetase: metK (MNY58_05670).
Fe-coproporphyrin III <=> Heme. Fe-coproporphyrin III + 2 Hydrogen peroxide <=> Heme + 2 CO2 + 4 H2O (R11522, EC 1.3.98.5). Catalysed by hydrogen peroxide-dependent heme synthase: MNY58_11445.
L-Arogenate <=> L-Phenylalanine. L-Arogenate <=> L-Phenylalanine + H2O + CO2 (R00691, EC 4.2.1.51). Catalysed by prephenate dehydratase: MNY58_04655.
trans,trans-Farnesyl diphosphate <=> di-trans,poly-cis-Undecaprenyl diphosphate. trans,trans-Farnesyl diphosphate + 8 Isopentenyl diphosphate <=> di-trans,poly-cis-Undecaprenyl diphosphate + 8 Diphosphate (R06447, EC 2.5.1.31). Catalysed by undecaprenyl diphosphate synthase: MNY58_08305.
trans,trans-Farnesyl diphosphate <=> all-trans-Heptaprenyl diphosphate. trans,trans-Farnesyl diphosphate + 4 Isopentenyl diphosphate <=> all-trans-Heptaprenyl diphosphate + 4 Diphosphate (R09247, EC 2.5.1.30). Catalysed by heptaprenyl diphosphate synthase component 1: MNY58_07150; heptaprenyl diphosphate synthase component 2: MNY58_07160.

This pathway is Biosynthesis of secondary metabolites - Staphylococcus edaphicus.
KEGG pathway seda01110
Class: Pathway map
